partial TCA cycle (obligate autotrophs) in an organism or community that the file does not name
Subsystem of akk_GCF_018847135.1 (Zhangjyfree/fast-mic-manuscript), a genome-scale metabolic model of an organism or community that the file does not name. It holds 27 reactions and 5 genes.

- O2 + L-Malate → H2O2 + Oxaloacetate in the cytosol. (S)-Malate:oxygen oxidoreductase (EC 1.1.5.4), no gene assigned.
- H2O + Acetyl-CoA + Oxaloacetate → H+ + CoA + Citrate in the cytosol. acetyl-CoA:oxaloacetate C-acetyltransferase (thioester-hydrolysing) (EC 2.3.3.3, 2.3.3.16, 2.3.3.1), encoded by NZ_CP072025_1_1739.
- Citrate ⇌ Isocitrate in the cytosol. citrate hydroxymutase (EC 4.2.1.3), encoded by NZ_CP072025_1_1050.
- NADP + Isocitrate → CO2 + NADPH + 2-Oxoglutarate in the cytosol. Isocitrate:NADP+ oxidoreductase (decarboxylating) (EC 1.1.1.42), encoded by NZ_CP072025_1_2327.
- NADP + Isocitrate ⇌ H+ + NADPH + Oxalosuccinate in the cytosol. Isocitrate:NADP+ oxidoreductase (decarboxylating) (EC 1.1.1.42), encoded by NZ_CP072025_1_2327.
- H+ + Oxalosuccinate → CO2 + 2-Oxoglutarate in the cytosol. oxalosuccinate carboxy-lyase (2-oxoglutarate-forming) (EC 1.1.1.42), encoded by NZ_CP072025_1_2327.
- NADP + D-threo-Isocitric acid ⇌ H+ + NADPH + Oxalosuccinate in the cytosol. Isocitrate:NADP+ oxidoreductase (EC 1.1.1.42), encoded by NZ_CP072025_1_2327.
- NADP + D-erythro-Isocitric acid ⇌ H+ + NADPH + Oxalosuccinate in the cytosol. Isocitrate:NADP+ oxidoreductase (EC 1.1.1.42), encoded by NZ_CP072025_1_2327.
- Isocitrate ⇌ H2O + cis-Aconitate in the cytosol. isocitrate hydro-lyase (cis-aconitate-forming) (EC 4.2.1.3), encoded by NZ_CP072025_1_1050.
- Citrate ⇌ H2O + cis-Aconitate in the cytosol. citrate hydro-lyase (cis-aconitate-forming) (EC 4.2.1.3), encoded by NZ_CP072025_1_1050.
- D-threo-Isocitric acid ⇌ H2O + cis-Aconitate in the cytosol. isocitrate hydro-lyase (cis-aconitate-forming) (EC 4.2.1.3), encoded by NZ_CP072025_1_1050.
- D-erythro-Isocitric acid ⇌ H2O + cis-Aconitate in the cytosol. isocitrate hydro-lyase (cis-aconitate-forming) (EC 4.2.1.3), encoded by NZ_CP072025_1_1050.
- Citrate ⇌ D-threo-Isocitric acid in the cytosol. citrate hydroxymutase (EC 4.2.1.3), encoded by NZ_CP072025_1_1050.
- NADP + D-threo-Isocitric acid → CO2 + NADPH + 2-Oxoglutarate in the cytosol. Isocitrate:NADP+ oxidoreductase (decarboxylating) (EC 1.1.1.42), encoded by NZ_CP072025_1_2327.
- Citrate ⇌ D-erythro-Isocitric acid in the cytosol. citrate hydroxymutase (EC 4.2.1.3), encoded by NZ_CP072025_1_1050.
- NADP + D-erythro-Isocitric acid → CO2 + NADPH + 2-Oxoglutarate in the cytosol. Isocitrate:NADP+ oxidoreductase (decarboxylating) (EC 1.1.1.42), encoded by NZ_CP072025_1_2327.
- L-Malate ⇌ H2O + Fumarate in the cytosol. (S)-malate hydro-lyase (fumarate-forming) (EC 4.2.1.2), encoded by NZ_CP072025_1_2540.
- Fumarate + Menaquinol 8 → Succinate + Menaquinone 8 in the cytosol. fumarate reductase (EC 1.3.5.1), encoded by NZ_CP072025_1_1238.
- Succinate + Ubiquinone-8 → Fumarate + Ubiquinol-8 in the cytosol. fumarate reductase complex (i.e. FRD, involved in anaerobic respiration, repressed in aerobic respiration) (EC 1.3.5.1), encoded by NZ_CP072025_1_1238.
- Fumarate + 2-Demethylmenaquinol 8 → Succinate + 2-Demethylmenaquinone 8 in the cytosol. fumarate reductase (EC 1.3.5.1), encoded by NZ_CP072025_1_1238.
- Succinate + Ubiquinone-6 → Fumarate + Ubiquinol-6 in the cytosol. Succinic dehydrogenase (EC 1.3.5.1), encoded by NZ_CP072025_1_1238.
- Fumarate + Menaquinol6 → Succinate + Menaquinone6 in the cytosol. fumarate reductase (EC 1.3.5.1), encoded by NZ_CP072025_1_1238.
- Fumarate [cytosol] + mql7 [extracellular space] ⇌ Succinate [cytosol] + Menaquinone 7 [extracellular space]. succinate dehydrogenase (menaquinol 7:0 proton) (EC 1.3.5.1), encoded by NZ_CP072025_1_1238.
- L-Malate + Menaquinone6 → Oxaloacetate + Menaquinol6 in the cytosol. MDH4 (EC 1.1.5.4), no gene assigned.
- Fumarate [cytosol] + methymenaquinol 7 [extracellular space] → Succinate [cytosol] + methylmenaquinone 7 [extracellular space]. succinate dehydrogenase (methylmenaquinol 7: 0proton) (EC 1.3.5.1), encoded by NZ_CP072025_1_1238.
- L-Malate + Menaquinone 8 → Oxaloacetate + Menaquinol 8 in the cytosol. Malate dehydrogenase (menaquinone 8 as acceptor) (EC 1.1.5.4), no gene assigned.
- L-Malate + Ubiquinone-8 → Oxaloacetate + Ubiquinol-8 in the cytosol. FAD-dependent malate dehydrogenase (EC 1.1.5.4), no gene assigned.